One subsystem of bin89.mdl (vicru93/Community-scale-metabolic-modelling-in-AD), a genome-scale metabolic model of an organism or community that the file does not name: 4 reactions and 10 genes.
The model file names no subsystems; reactions are grouped by the subsystem or pathway that their identifiers have in BiGG, VMH, KEGG or MetaCyc, so a group may be only a fragment of its pathway.

reaction | equation | compartment | EC | gene rule | PMID
Sulfate adenyltransferase | H2O + ATP + GTP + Sulfate → Phosphate + PPi + GDP + H+ + APS | cytosol | - | bin89.fa_assembly.RAST.CDS.279 and bin89.fa_assembly.RAST.CDS.279_mRNA and bin89.fa_assembly.RAST.CDS.610_mRNA and bin89.fa_assembly.RAST.CDS.611_mRNA and bin89.fa_assembly.RAST.CDS.611 and bin89.fa_assembly.RAST.CDS.610 | -
O3-acetyl-L-serine:thiosulfate 2-amino-2-carboxyethyltransferase (reducing, L-cysteine-forming) | H2S2O3 + O-Acetyl-L-serine + trdrd → Acetate + H+ + Sulfite + L-Cysteine + trdox | cytosol | 2.5.1.49, 2.5.1.47 | bin89.fa_assembly.RAST.CDS.421 and bin89.fa_assembly.RAST.CDS.421_mRNA | -
phosphoadenylyl-sulfate reductase (glutaredoxin) | Adenosine 3-5-bisphosphate + H+ + Sulfite + glutaredoxin (oxidized) → 3-phosphoadenylylsulfate + glutaredoxin (reduced) | cytosol | 1.8.4.8 | - | -
Adenosine 3',5'-bisphosphate 3'-phosphohydrolase | H2O + Adenosine 3-5-bisphosphate → Phosphate + AMP | cytosol | 3.1.3.7 | bin89.fa_assembly.RAST.CDS.691_mRNA and bin89.fa_assembly.RAST.CDS.691 | -

Genes: bin89.fa_assembly.RAST.CDS.279, bin89.fa_assembly.RAST.CDS.279_mRNA, bin89.fa_assembly.RAST.CDS.610_mRNA, bin89.fa_assembly.RAST.CDS.611_mRNA, bin89.fa_assembly.RAST.CDS.611, bin89.fa_assembly.RAST.CDS.610, bin89.fa_assembly.RAST.CDS.421, bin89.fa_assembly.RAST.CDS.421_mRNA, bin89.fa_assembly.RAST.CDS.691_mRNA, bin89.fa_assembly.RAST.CDS.691

Subsystem: Cysteine Metabolism